Model Exported from COBRA Toolbox (emilpaulitz/PCM): porphyrin and chlorophyll metabolism
Organism: an organism or community that the file does not name
29 reactions and 28 genes.

1. chlorophyllide-a:NADP+ oxidoreductase (R06272), EC 1.3.1.75
   NADPH + Divinyl chlorophyllide a <=> NADP+ + H+, proton + Chlorophyllide a  (chloroplast)
   Genes: ATIshikawa_5G26220
   KEGG R06272; MetaNetX MNXR192196

2. Chlorophyllide-a:NADP+ 7,8-oxidoreductase (R03845), EC 1.3.1.33
   NADP+ + Chlorophyllide a <=> NADPH + H+, proton + Protochlorophyllide  (chloroplast)
   Genes: ATIshikawa_4G35000 or ATIshikawa_5G52840
   KEGG R03845; MetaNetX MNXR148407

3. L-glutamate-semialdehyde: NADP+ oxidoreductase(L-glutamyl-tRNA(Glu)-forming) (R04109), EC 1.2.1.70
   NADPH + H+, proton + L-Glutamyl-tRNA(Glu) <=> NADP+ + tRNA(Glu) + S-4-Amino-5-oxopentanoate  (chloroplast)
   KEGG R04109; MetaNetX MNXR145077

4. (S)-4-Amino-5-oxopentanoate 4,5-aminomutase (R02272), EC 5.4.3.8
   S-4-Amino-5-oxopentanoate => 5-Aminolevulinate  (chloroplast)
   Genes: ATIshikawa_3G44210 or ATIshikawa_5G61890
   Rhea 14265, 14266; KEGG R02272; MetaNetX MNXR99850

5. porphobilinogen synthase (PPBS_h), EC 4.2.1.24
   2 5-Aminolevulinate => 2 H2O, water + H+, proton + Porphobilinogen  (chloroplast)
   Genes: ATIshikawa_1G62370
   Rhea 24064, 24065; KEGG R00036; MetaNetX MNXR103095

6. uroporphyrinogen I synthetase d0 (UBIS_h), EC 2.5.1.61
   H2O, water + 4 Porphobilinogen => 4 Ammonia + Hydroxymethylbilane  (chloroplast)
   Genes: ATIshikawa_5G16920
   Rhea 13185, 13186; KEGG R00084; MetaNetX MNXR100658

7. URO-synthase_d0 (UROS_h), EC 4.2.1.75
   Hydroxymethylbilane <=> H2O, water + Uroporphyrinogen_III  (chloroplast)
   Genes: ATIshikawa_2G25990
   Rhea 18965, 18966; KEGG R03165; MetaNetX MNXR105139

8. Mg-protoporphyrin IX magnesio-lyase d0 (MgPPL_h), EC 6.6.1.1
   H2O, water + Adenosine 5-triphosphate + Magnesium_cation + Protoporphyrin <=> Adenosine 5-diphosphate + Orthophosphate + 3 H+, proton + Magnesium_protoporphyrin  (chloroplast)
   Genes: (ATIshikawa_1G17410 and ATIshikawa_4G26140 and ATIshikawa_5G21360) or (ATIshikawa_1G17410 and ATIshikawa_5G21360 and ATIshikawa_5G45020)
   KEGG R03877; MetaNetX MNXR145692

9. chlorophyllide-a:NADP+ 7,8-oxidoreductase (R06286), EC 1.3.1.33
   NADP+ + Divinyl chlorophyllide a <=> NADPH + 3 H+, proton + Divinylprotochlorophyllide  (chloroplast)
   Genes: ATIshikawa_4G35000 or ATIshikawa_5G52840
   KEGG R06286; MetaNetX MNXR151308

10. chlorophyllide-a:NADP+ oxidoreductase (R06896), EC 1.3.1.75
   NADPH + H+, proton + Divinylprotochlorophyllide => NADP+ + Protochlorophyllide  (chloroplast)
   Genes: ATIshikawa_5G26220
   KEGG R06896; MetaNetX MNXR151370

11. chlorophyllide-a,NADPH:oxygen 7(1)-oxidoreductase (hydroxylating) (R08203), EC 1.14.13.122
   NADPH + O2, oxygen + H+, proton + Chlorophyllide a => H2O, water + NADP+ + 7(1)-Hydroxychlorophyllide_a  (chloroplast)
   Genes: ATIshikawa_1G42900
   KEGG R08203; MetaNetX MNXR191314

12. Fe(II):oxygen oxidoreductase; (R00078), EC 1.16.3.1
   O2, oxygen + 4 H+, proton + 4 Fe2+ <=> 2 H2O, water + 4 Fe3+  (chloroplast)
   Genes: At2g40300 or At3g11050 or At3g56090 or At5g01600
   Rhea 11148, 11149; KEGG R00078; MetaNetX MNXR99561

13. 7(1)-hydroxychlorophyllide-a,NADPH:oxygen 7(1)-oxidoreductase (R08204), EC 1.14.13.122
   NADPH + O2, oxygen + H+, proton + 7(1)-Hydroxychlorophyllide_a => 2 H2O, water + NADP+ + Chlorophyllide_b  (chloroplast)
   Genes: ATIshikawa_1G42900
   KEGG R08204; MetaNetX MNXR191852

14. chlorophyll synthase (ChlS_h2), EC 2.5.1.62
   2 H+, proton + [PR010401] Phytyl_diphosphate + Chlorophyllide_b <=> Diphosphate, Pyrophosphate + [PR010401] Chlorophyll_b  (chloroplast)
   Genes: ATIshikawa_3G47130
   KEGG R09067; MetaNetX MNXR153196

15. chlorophyll synthase (ChlS_h1), EC 2.5.1.62
   H+, proton + Chlorophyllide a + [PR010401] Phytyl_diphosphate <=> Diphosphate, Pyrophosphate + [PR010401] Chlorophyll_a  (chloroplast)
   Genes: ATIshikawa_3G47130
   KEGG R06284; MetaNetX MNXR192198

16. chlorophyllide b reductase d0 (ChlPLbR_h1), EC 1.1.1.294
   NAD+ + 7(1)-Hydroxychlorophyll_a <=> NADH + [PR010401] Chlorophyll_b  (chloroplast)
   Genes: ATIshikawa_5G13670
   KEGG R09069; MetaNetX MNXR191350

17. chlorophyllide b reductase d0 (ChlPLbR_h2), EC 1.1.1.294
   NADP+ + 7(1)-Hydroxychlorophyll_a <=> NADPH + [PR010401] Chlorophyll_b  (chloroplast)
   Genes: ATIshikawa_5G13670
   KEGG R09070; MetaNetX MNXR191352

18. chlorophyllide b reductase d0 (ChlPLbR_h3), EC 1.1.1.294
   NAD+ + 7(1)-Hydroxychlorophyllide_a <=> NADH + H+, proton + Chlorophyllide_b  (chloroplast)
   Genes: ATIshikawa_5G13670
   KEGG R08914; MetaNetX MNXR191337

19. chlorophyllide-a oxygenase (R10080), EC 1.14.13.122
   2 NADPH + 2 O2, oxygen + 2 H+, proton + Chlorophyllide a => 3 H2O, water + 2 NADP+ + Chlorophyllide_b  (chloroplast)
   Genes: ATIshikawa_1G42900
   KEGG R10080; MetaNetX MNXR191385

20. chlorophyllide b reductase d0 (ChlPLbR_h4), EC 1.1.1.294
   NADP+ + 7(1)-Hydroxychlorophyllide_a <=> NADPH + H+, proton + Chlorophyllide_b  (chloroplast)
   Genes: ATIshikawa_5G13670
   KEGG R08915; MetaNetX MNXR191339

21. uroporphyrinogen III decarboxylase d0 (UPPD_h), EC 4.1.1.37
   4 H+, proton + Uroporphyrinogen_III => 4 CO2, carbon dioxide + Coproporphyrinogen_III  (chloroplast)
   Genes: ATIshikawa_2G39700 or ATIshikawa_3G23990
   Rhea 19865, 19866; KEGG R03197; MetaNetX MNXR105140

22. coproporphyrinogen III oxidase d0 (CPPGO_h), EC 1.3.3.3
   O2, oxygen + 2 H+, proton + Coproporphyrinogen_III => 2 H2O, water + 2 CO2, carbon dioxide + Protoporphyrinogen_IX  (chloroplast)
   Genes: ATIshikawa_1G12430 or ATIshikawa_4G13530
   Rhea 18257, 18258; KEGG R03220; MetaNetX MNXR96880

23. protoporphyrinogen-IX:oxygen oxidoreductase (R03222), EC 1.3.3.4
   3 O2, oxygen + Protoporphyrinogen_IX => 3 Hydrogen peroxide + Protoporphyrin  (chloroplast)
   Genes: ATIshikawa_4G11920
   Rhea 25576, 25577; KEGG R03222; MetaNetX MNXR195547

24. protoheme ferro-lyase (protoporphyrin-forming) (R00310), EC 4.98.1.1
   Protoporphyrin + Fe2+ <=> 2 H+, proton + Heme  (chloroplast)
   Genes: At2g30390 or At5g26030
   Rhea 22584, 22585; KEGG R00310; MetaNetX MNXR99471

25. magnesium-protoporphyrin IX monomethyl ester (oxidative) cyclase (MgPPOR_h1), EC 1.14.13.81
   NADPH + O2, oxygen + H+, proton + Magnesium protoporphyrin monomethyl ester => H2O, water + NADP+ + 13(1)-Hydroxy-magnesium-protoporphyrin IX 13-monomethyl ester  (chloroplast)
   Genes: ATIshikawa_3G52020
   Rhea 24272, 24273; KEGG R06265; MetaNetX MNXR145697

26. magnesium-protoporphyrin IX monomethyl ester (oxidative) cyclase (MgPPOR_h2), EC 1.14.13.81
   NADPH + O2, oxygen + H+, proton + 13(1)-Hydroxy-magnesium-protoporphyrin IX 13-monomethyl ester => 2 H2O, water + NADP+ + 13(1)-Oxo-magnesium-protoporphyrin IX 13-monomethyl ester  (chloroplast)
   Genes: ATIshikawa_3G52020
   Rhea 20541, 20542; KEGG R06266; MetaNetX MNXR101719

27. magnesium-protoporphyrin IX monomethyl ester (oxidative) cyclase (MgPPOR_h3), EC 1.14.13.81
   NADPH + O2, oxygen + 13(1)-Oxo-magnesium-protoporphyrin IX 13-monomethyl ester => 2 H2O, water + NADP+ + Divinylprotochlorophyllide  (chloroplast)
   Genes: ATIshikawa_3G52020
   KEGG R06267; MetaNetX MNXR145689

28. S-adenosyl-L-methionine:magnesium-protoporphyrin-IX O-methyltransferase (R04237), EC 2.1.1.11
   S-Adenosylmethionine + Magnesium_protoporphyrin <=> Adenosylhomocysteine + Magnesium protoporphyrin monomethyl ester  (chloroplast)
   Genes: ATIshikawa_4G32550
   KEGG R04237; MetaNetX MNXR145699

29. glutamate-tRNA synthetase (GtRNAS_h), EC 6.1.1.17
   Adenosine 5-triphosphate + Glutamate + tRNA(Glu) => Diphosphate, Pyrophosphate + Adenosine 5-monophosphate + L-Glutamyl-tRNA(Glu)  (chloroplast)
   KEGG R05578; MetaNetX MNXR145081

Genes: ATIshikawa_3G44210, ATIshikawa_5G61890, ATIshikawa_4G11920, ATIshikawa_4G35000, ATIshikawa_5G52840, ATIshikawa_4G32550, ATIshikawa_5G26220, ATIshikawa_1G42900, ATIshikawa_1G62370, ATIshikawa_5G16920, ATIshikawa_2G25990, ATIshikawa_2G39700, ATIshikawa_3G23990, ATIshikawa_1G12430, ATIshikawa_4G13530, ATIshikawa_1G17410, ATIshikawa_4G26140, ATIshikawa_5G21360, ATIshikawa_5G45020, ATIshikawa_3G52020, ATIshikawa_3G47130, ATIshikawa_5G13670, At2g40300, At3g11050, At3g56090, At5g01600, At2g30390, At5g26030